36834.9 (emmamglass/ProbioticsAndWomensHealth): Exchange and demand reactions
Organism: Clostridium celatum
52 reactions.

Boundary reactions, extracellular, both ways: BIOT; Co2+; Sulfate; Thyminose; L-Proline; Mn2+; Tetrathionate; L-Methionine; Pyridoxol; L-Histidine; Na+; Thiamin; Deoxycytidine; Folate; Trithionate; L-Glutamate; Phosphate; Fe2+; 5-Hydroxyisourate; Deoxyadenosine; Nicotinamide; Cl-; L-Leucine; PAN; Mg; L-Valine; K+; L-Tyrosine; Ca2+; Nitrate; L-Phenylalanine; Riboflavin; L-Tryptophan; H+; Nitrite; Menaquinol 8; H2O; methymenaquinol 7; Sulfite; L-Alanine; L-Arginine; L-Asparagine; L-Aspartate; L-Cysteine; L-Glutamine; Glycine; L-Isoleucine; L-Lysine; L-Serine; L-Threonine; D-Glucose.
Boundary reactions, cytosol, leaves the system: Biomass.